Cysteine and methionine metabolism - Rhodopseudomonas palustris DX-1
KEGG pathway rpx00270
Organism: Rhodopseudomonas palustris DX-1 (Prokaryotes > Bacteria > Alphaproteobacteria > Rhodopseudomonas)
Genes are placed on KEGG's reference pathway by orthology. The organism may not use every step.
Only part of this genome's gene assignments is listed here.
Class: Metabolism > Amino acid metabolism

Cysteine and methionine are sulfur-containing amino acids. Cysteine is synthesized from serine through different pathways in different organism groups. In bacteria and plants, cysteine is converted from serine (via acetylserine) by transfer of hydrogen sulfide. In animals, methionine-derived homocysteine is used as sulfur source and its condensation product with serine (cystathionine) is converted to cysteine. Cysteine is metabolized to pyruvate in multiple routes. Methionine is an essential amino acid, which animals cannot synthesize. In bacteria and plants, methionine is synthesized from aspartate. S-Adenosylmethionine (SAM), synthesized from methionine and ATP, is a methyl group donor in many important transfer reactions including DNA methylation for regulation of gene expression. SAM may also be used to regenerate methionine in the methionine salvage pathway.

Cysteine biosynthesis, serine => cysteine (module M00021, complete in this genome):
1. L-Serine <=> O-Acetyl-L-serine. L-Serine + Acetyl-CoA <=> O-Acetyl-L-serine + CoA (R00586, EC 2.3.1.30). Catalysed by serine O-acetyltransferase: Rpdx1_1947, Rpdx1_4086.
2. O-Acetyl-L-serine + Hydrogen sulfide => L-Cysteine. O-Acetyl-L-serine + Hydrogen sulfide <=> L-Cysteine + Acetate (R00897, EC 2.5.1.47). Catalysed by cysteine synthase: Rpdx1_0638, Rpdx1_2903, Rpdx1_3176.

Methionine biosynthesis, aspartate => homoserine => methionine (module M00017, partly present):
1. L-Aspartate => 4-Phospho-L-aspartate. ATP + L-Aspartate <=> ADP + 4-Phospho-L-aspartate (R00480, EC 2.7.2.4). Catalysed by aspartate kinase: Rpdx1_0685.
2. 4-Phospho-L-aspartate => L-Aspartate 4-semialdehyde. L-Aspartate 4-semialdehyde + Orthophosphate + NADP+ <=> 4-Phospho-L-aspartate + NADPH + H+ (R02291, EC 1.2.1.11). Catalysed by aspartate-semialdehyde dehydrogenase: Rpdx1_0405.
3. L-Aspartate 4-semialdehyde <=> L-Homoserine. L-Homoserine + NAD+ <=> L-Aspartate 4-semialdehyde + NADH + H+ (R01773, EC 1.1.1.3). Catalysed by homoserine dehydrogenase: Rpdx1_3012. Alternatively: L-Homoserine + NADP+ <=> L-Aspartate 4-semialdehyde + NADPH + H+ (R01775, EC 1.1.1.3). Catalysed by homoserine dehydrogenase: Rpdx1_3012.
4. L-Homoserine <=> O-Succinyl-L-homoserine. Succinyl-CoA + L-Homoserine <=> CoA + O-Succinyl-L-homoserine (R01777, EC 2.3.1.46). Catalysed by homoserine O-acetyltransferase/O-succinyltransferase: Rpdx1_4655; homoserine O-succinyltransferase/O-acetyltransferase: Rpdx1_4775.
5. O-Succinyl-L-homoserine => L-Cystathionine. Reaction R03260.
6. From the product of step 3: L-Homoserine => O-Phospho-L-homoserine. Reaction R01771.
7. O-Phospho-L-homoserine => L-Cystathionine. Reaction R13363.
8. L-Cystathionine => L-Homocysteine. L-Cystathionine + H2O <=> L-Homocysteine + Ammonia + Pyruvate (R01286, EC 4.4.1.13). Catalysed by cysteine-S-conjugate beta-lyase: Rpdx1_2909.
9. L-Homocysteine => L-Methionine. 5-Methyltetrahydrofolate + L-Homocysteine <=> Tetrahydrofolate + L-Methionine (R00946, EC 2.1.1.13). Catalysed by 5-methyltetrahydrofolate--homocysteine methyltransferase: Rpdx1_1650. Alternatively: 5-Methyltetrahydropteroyltri-L-glutamate + L-Homocysteine <=> Tetrahydropteroyltri-L-glutamate + L-Methionine (R04405, EC 2.1.1.14). Catalysed by 5-methyltetrahydropteroyltriglutamate--homocysteine methyltransferase: Rpdx1_3339.

Methionine degradation (module M00035, partly present):
1. L-Methionine => S-Adenosyl-L-methionine. Orthophosphate + Diphosphate + S-Adenosyl-L-methionine <=> ATP + L-Methionine + H2O (R00177, EC 2.5.1.6). Catalysed by S-adenosylmethionine synthetase: Rpdx1_4275.
2. S-Adenosyl-L-methionine => S-Adenosyl-L-homocysteine. S-Adenosyl-L-methionine + DNA cytosine <=> S-Adenosyl-L-homocysteine + 5-Methylcytosine in DNA (R04858, EC 2.1.1.37). Catalysed by DNA (cytosine-5)-methyltransferase 1: Rpdx1_0277, Rpdx1_3623.
3. S-Adenosyl-L-homocysteine => L-Homocysteine. S-Adenosyl-L-homocysteine + H2O <=> Adenosine + L-Homocysteine (R00192, EC 3.13.2.1). Catalysed by adenosylhomocysteinase: Rpdx1_4274.
4. L-Serine + L-Homocysteine => L-Cystathionine. Reaction R01290.

Further reactions:
- 5'-Methylthioadenosine => S-Methyl-5-thio-D-ribose 1-phosphate. 5'-Methylthioadenosine + Orthophosphate <=> Adenine + S-Methyl-5-thio-D-ribose 1-phosphate (R01402, EC 2.4.2.28). Catalysed by 5'-methylthioadenosine phosphorylase: Rpdx1_5008; purine-nucleoside/S-methyl-5'-thioadenosine phosphorylase / adenosine deaminase: Rpdx1_4578.
- S-Methyl-5-thio-D-ribose 1-phosphate <=> S-Methyl-5-thio-D-ribulose 1-phosphate (R04420, EC 5.3.1.23). Catalysed by methylthioribose-1-phosphate isomerase: Rpdx1_5007.
- L-Methionine => Methanethiol. L-Methionine + H2O <=> Methanethiol + Ammonia + 2-Oxobutanoate (R00654, EC 4.4.1.11). Catalysed by methionine-gamma-lyase: Rpdx1_0208.
- Methanethiol => L-Methionine. O-Acetyl-L-homoserine + Methanethiol <=> L-Methionine + Acetate (R00651, EC 2.5.1.49). Catalysed by O-acetylhomoserine (thiol)-lyase: Rpdx1_2740, Rpdx1_3956, Rpdx1_4470.
- S-Adenosyl-L-methionine => N-Acyl-L-homoserine lactone + 5'-Methylthioadenosine. Acyl-[acyl-carrier protein] + S-Adenosyl-L-methionine <=> Acyl-carrier protein + 5'-Methylthioadenosine + N-Acyl-L-homoserine lactone (R08940, EC 2.3.1.184). Catalysed by acyl homoserine lactone synthase: Rpdx1_0582.
- S-Methyl-5-thio-D-ribulose 1-phosphate <=> S-Methyl-1-thio-D-xylulose 5-phosphate (R12718, EC 5.3.3.23). Catalysed by S-methyl-5-thioribulose 1-phosphate isomerase: Rpdx1_3352.
- S-Methyl-1-thio-D-xylulose 5-phosphate => 1-Deoxy-D-xylulose 5-phosphate. S-Methyl-1-thio-D-xylulose 5-phosphate + Glutathione <=> 1-Deoxy-D-xylulose 5-phosphate + S-(Methylsulfanyl)glutathione (R12946, EC 2.8.4.6). Catalysed by S-methyl-1-thioxylulose 5-phosphate methylthiotransferase: Rpdx1_3351.
- L-Homoserine => O-Acetyl-L-homoserine. Acetyl-CoA + L-Homoserine <=> CoA + O-Acetyl-L-homoserine (R01776, EC 2.3.1.31). Catalysed by homoserine O-acetyltransferase/O-succinyltransferase: Rpdx1_4655; homoserine O-succinyltransferase/O-acetyltransferase: Rpdx1_4775.
- O-Acetyl-L-homoserine => L-Homocysteine. O-Acetyl-L-homoserine + Hydrogen sulfide <=> L-Homocysteine + Acetate (R01287, EC 2.5.1.49). Catalysed by O-acetylhomoserine (thiol)-lyase: Rpdx1_2740, Rpdx1_3956, Rpdx1_4470.
- O-Acetyl-L-homoserine => L-Homocysteine. O-Acetyl-L-homoserine + Thiosulfate + Thioredoxin + H+ <=> L-Homocysteine + Sulfite + Thioredoxin disulfide + Acetate (R02026). Catalysed by O-acetylhomoserine (thiol)-lyase: Rpdx1_2740, Rpdx1_3956, Rpdx1_4470.
- 2-Oxobutanoate <=> (S)-2-Aminobutanoate. (S)-2-Aminobutanoate + 2-Oxoglutarate <=> 2-Oxobutanoate + L-Glutamate (R10991, EC 2.6.1.42). Catalysed by branched-chain amino acid aminotransferase: Rpdx1_4587.
- (S)-2-Aminobutanoate => gamma-L-Glutamyl-L-2-aminobutyrate. ATP + L-Glutamate + (S)-2-Aminobutanoate <=> ADP + Orthophosphate + gamma-L-Glutamyl-L-2-aminobutyrate (R10993, EC 6.3.2.2). Catalysed by glutamate---cysteine ligase: Rpdx1_0986.
- L-Cysteine <=> Pyruvate. L-Cysteine + H2O <=> Hydrogen sulfide + Pyruvate + Ammonia (R00782, EC 4.4.1.13, 4.4.1.28). Catalysed by cysteine-S-conjugate beta-lyase: Rpdx1_2909; L-cysteine desulfidase: Rpdx1_3176.
- 3-Sulfino-L-alanine => 3-Sulfinylpyruvate. 3-Sulfino-L-alanine + 2-Oxoglutarate <=> 3-Sulfinylpyruvate + L-Glutamate (R02619, EC 2.6.1.1). Catalysed by aspartate aminotransferase: Rpdx1_4544.
- Mercaptopyruvate => Pyruvate. Mercaptopyruvate + Thioredoxin <=> Hydrogen sulfide + Pyruvate + Thioredoxin disulfide (R03105, EC 2.8.1.2). Catalysed by thiosulfate/3-mercaptopyruvate sulfurtransferase: Rpdx1_0366, Rpdx1_1737.
- L-Cysteine <=> Mercaptopyruvate. L-Cysteine + 2-Oxoglutarate <=> Mercaptopyruvate + Glutamate (R00896, EC 2.6.1.1). Catalysed by aspartate aminotransferase: Rpdx1_4544.
- L-Cysteate <=> 3-Sulfopyruvate. L-Cysteate + 2-Oxoglutarate <=> 3-Sulfopyruvate + L-Glutamate (R02433, EC 2.6.1.1). Catalysed by aspartate aminotransferase: Rpdx1_4544.
- L-Cystine => Thiocysteine. L-Cystine + H2O <=> Pyruvate + Ammonia + Thiocysteine (R02408, EC 4.4.1.13). Catalysed by cysteine-S-conjugate beta-lyase: Rpdx1_2909.
- O-Phospho-L-serine <=> 3-Phosphonooxypyruvate. O-Phospho-L-serine + 2-Oxoglutarate <=> 3-Phosphonooxypyruvate + L-Glutamate (R04173, EC 2.6.1.52). Catalysed by phosphoserine aminotransferase: Rpdx1_4525.
- 3-Phosphonooxypyruvate <=> 3-Phospho-D-glycerate. 3-Phospho-D-glycerate + NAD+ <=> 3-Phosphonooxypyruvate + NADH + H+ (R01513, EC 1.1.1.95). Catalysed by D-3-phosphoglycerate dehydrogenase / 2-oxoglutarate reductase: Rpdx1_2466, Rpdx1_3787, Rpdx1_4524.
- O-Phospho-L-serine => L-Cysteine. O-Phospho-L-serine + Hydrogen sulfide <=> L-Cysteine + Orthophosphate (R07274, EC 2.5.1.47). Catalysed by cysteine synthase: Rpdx1_0638, Rpdx1_2903, Rpdx1_3176.
- (2R)-3-Sulfolactate <=> 3-Sulfopyruvate. (2R)-3-Sulfolactate + NAD+ <=> 3-Sulfopyruvate + NADH + H+ (R07136, EC 1.1.1.37). Catalysed by malate dehydrogenase: Rpdx1_0446.

Modules complete in this genome:
- Cysteine biosynthesis, serine => cysteine (M00021)
